L-aspartate degradation III (anaerobic) in Limosilactobacillus reuteri
Subsystem of I49 (AGStecher/OMM12-Resource), a genome-scale metabolic model of Limosilactobacillus reuteri. It holds 4 reactions and 2 genes.

1. L-Glutamate:ammonia ligase (ADP-forming) (rxn00187_c0), EC 6.3.1.2
   ATP + L-Glutamate + NH3 → Phosphate + H+ + ADP + L-Glutamine  (cytosol)
   Genes: QQR14492_1
   KEGG R00253; MetaNetX MNXR100024

2. L-Aspartate ammonia-lyase (rxn00347_c0), EC 4.3.1.1
   L-Aspartate → NH3 + Fumarate  (cytosol)
   Genes: QQR14205_1
   KEGG R00490; MetaNetX MNXR96099

3. glutamine synthetase, putative (rxn31278_c0), EC 6.3.1.2
   ATP + NH3 + Undecaprenyl-diphospho-N-acetylmuramoyl-(N-acetylglucosamine)-L-alanyl-D-glutamyl-L-lysyl-D-alanyl-D-alanine → Phosphate + H+ + ADP + Undecaprenyl-diphospho-N-acetylmuramoyl-(N-acetylglucosamine)-L-alanyl-D-glutaminyl-L-lysyl-D-alanyl-D-alanine  (cytosol)
   Genes: QQR14492_1

4. glutamine synthetase, putative (rxn31279_c0), EC 6.3.1.2
   ATP + NH3 + Undecaprenyl-diphospho-N-acetylmuramoyl--N-acetylglucosamine-L-ala-D-glu-meso-2-6-diaminopimeloyl-D-ala-D-ala → Phosphate + H+ + ADP + Undecaprenyl-diphospho-N-acetylmuramoyl-(N-acetylglucosamine)-L-alanyl-D-glutaminyl-meso-2,6-diaminopimeloyl-D-alanyl-D-alanine  (cytosol)
   Genes: QQR14492_1

Genes: QQR14492_1, QQR14205_1